One subsystem of SRR9219958.asm1 (Gibbons-Lab/2021_microbiome_course_data), a genome-scale metabolic model of an organism or community that the file does not name: 49 reactions and 21 genes.
The model file names no subsystems; reactions are grouped by the subsystem or pathway that their identifiers have in BiGG, VMH, KEGG or MetaCyc, so a group may be only a fragment of its pathway.

reaction | equation | compartment | EC | gene rule | PMID
2 hydroxy 3 methylbutanoate dehydrogenase | 3-Methyl-2-oxobutanoate + H+ + Nicotinamide adenine dinucleotide - reduced ⇌ 2 hydroxy 3 methyl butanoate + Nicotinamide adenine dinucleotide | cytosol | - | k141_170_22 | -
2 hydroxy 3 methylpentanoate dehydrogenase | (S)-3-Methyl-2-oxopentanoate + H+ + Nicotinamide adenine dinucleotide - reduced ⇌ 2 hydroxy 3 methyl pentanoate + Nicotinamide adenine dinucleotide | cytosol | - | k141_170_22 | -
2 methylbutanal dehydrogenase acid forming | 2 methylbutyraldehyde + H2O + Nicotinamide adenine dinucleotide ⇌ 2 methyl butanoic acid + 2 H+ + Nicotinamide adenine dinucleotide - reduced | cytosol | - | - | -
Acetolactate synthase | (S)-2-Acetolactate + Thiamine diphosphate ⇌ Hydroxy ethyl Thiamin diphosphate + Pyruvate | cytosol | 2.2.1.6 | k141_21_9 | -
O3-Acetyl-L-serine acetate-lyase (adding hydrogen sulfide) | O-Acetyl-L-serine + Reduced thioredoxin + Thiosulfate → Acetate + L-Cysteine + Sulfite + Oxidized thioredoxin + H+ | cytosol | - | k141_70_49 | -
Aspartate transaminase | 2-Oxoglutarate + L-Cysteine → L-Glutamate + Mercaptopyruvate | cytosol | - | k141_112_29 | -
Aminopeptidase | Ala L glu L + H2O ⇌ L-Alanine + L-Glutamate | cytosol | - | k141_137_30 | -
Aminopeptidase | Ala-Gln + H2O ⇌ L-Alanine + L-Glutamine | cytosol | - | k141_137_30 | -
Aminopeptidase | Ala L asp L + H2O ⇌ L-Alanine + L-Aspartate | cytosol | - | k141_137_30 | -
Aminopeptidase | H2O + H+ + Met L ala L C8H16N2O3S ⇌ L-Alanine + L-Methionine | cytosol | - | k141_137_30 | -
Aminopeptidase | Ala-L-Thr-L + H2O ⇌ L-Alanine + L-Threonine | cytosol | - | k141_137_30 | -
Aminopeptidase | L-alanylglycine + H2O ⇌ L-Alanine + Glycine | cytosol | - | k141_137_30 | -
Aminopeptidase | Ala-Leu + H2O ⇌ L-Alanine + L-Leucine | cytosol | - | k141_137_30 | -
Aminopeptidase | Ala-His + H2O ⇌ L-Alanine + L-Histidine | cytosol | - | k141_137_30 | -
Gly-Leu aminopeptidase | Gly-Leu + H2O ⇌ Glycine + L-Leucine + H+ | cytosol | - | k141_137_30 | -
Aminopeptidase | Gly asn L + H2O ⇌ L-Asparagine + Glycine | cytosol | - | k141_137_30 | -
Aminopeptidase | Gly asp L + H2O ⇌ L-Aspartate + Glycine | cytosol | - | k141_137_30 | -
Argininosuccinate synthase, reversible | L-Aspartate + ATP + L-Citrulline → AMP + N(omega)-(L-Arginino)succinate + Diphosphate + H+ | cytosol | - | k141_171_3 | -
L-Aspartate 2-oxoglutarate aminotransferase | L-Arogenate + Oxaloacetate ⇌ L-Aspartate + Prephenate + H+ | cytosol | - | - | -
Aminopeptidase | Gly-Gln + H2O ⇌ L-Glutamine + Glycine | cytosol | - | k141_137_30 | -
Carbamoyl-phosphate synthase (glutamine-hydrolysing) | 2 ATP + L-Glutamine + H2O + Bicarbonate → 2 ADP + Carbamoyl phosphate + L-Glutamate + 2 H+ + Phosphate | cytosol | - | k141_70_8 and k141_70_9 | -
Ornithine carbamoyltransferase | Carbamoyl phosphate + Ornithine ⇌ L-Citrulline + H+ + Phosphate | cytosol | - | k141_96_36 | -
Aminopeptidase | Gly glu L + H2O ⇌ L-Glutamate + Glycine | cytosol | - | k141_137_30 | -
Ornithine transacetylase | N2-Acetyl-L-ornithine + L-Glutamate ⇌ N-Acetyl-L-glutamate + Ornithine | cytosol | 2.3.1.35 | - | -
Aminopeptidase | Gly-Met + H2O ⇌ Glycine + L-Methionine | cytosol | - | k141_137_30 | -
Gly-Cys aminopeptidase | Gly-Cys + H2O ⇌ L-Cysteine + Glycine + H+ | cytosol | - | k141_137_30 | -
Gly-Phe aminopeptidase | Gly-Phe + H2O ⇌ Glycine + L-Phenylalanine + H+ | cytosol | - | k141_137_30 | -
Gly-Try aminopeptidase | Gly-Tyr + H2O ⇌ Glycine + L-Tyrosine + H+ | cytosol | - | k141_137_30 | -
Phospho-threonine phosphatase | H2O + L-Threonine O-3-phosphate ⇌ Phosphate + L-Threonine | cytosol | - | k141_164_11 | -
Aminopeptidase | Gly pro L C7H12N2O3 + H2O → Glycine + H+ + L-Proline | cytosol | - | k141_137_30 | -
Aminopeptidase | H2O + Proline-histidine-glutamine tripeptide → L-Glutamate + L-Histidine + L-Proline | cytosol | - | k141_137_30 | -
Aminopeptidase | H2O + Lysine-glutamine-glycine tripeptide → L-Glutamate + Glycine + L-Lysine | cytosol | - | k141_137_30 | -
Aminopeptidase | Glycine-glycine-glutamine tripeptide + H2O → L-Glutamine + 2 Glycine | cytosol | - | k141_137_30 | -
Aminopeptidase | H2O + Serine-glutamine-glycine tripeptide → L-Glutamate + Glycine + L-Serine | cytosol | - | k141_137_30 | -
Aspartate-semialdehyde dehydrogenase | 4-Phospho-L-aspartate + Nicotinamide adenine dinucleotide phosphate - reduced + H+ ⇌ L-Aspartate 4-semialdehyde + Nicotinamide adenine dinucleotide phosphate + Phosphate | cytosol | - | k141_140_12 | -
Cystathionine gamma-lyase | O-Acetyl-L-serine + L-Homocysteine → Acetate + L-Cystathionine + H+ | cytosol | - | k141_140_3 and k141_140_4 | -
3-deoxy-D-arabino-heptulosonate 7-phosphate synthetase | D-Erythrose 4-phosphate + H2O + Phosphoenolpyruvate → 2-Dehydro-3-deoxy-D-arabino-heptonate 7-phosphate + Phosphate | cytosol | - | k141_140_28 | -
3-dehydroquinate synthase | 2-Dehydro-3-deoxy-D-arabino-heptonate 7-phosphate → 3-Dehydroquinate + Phosphate | cytosol | - | k141_140_29 | -
2 oxobutanoyl coa phosphotransacetylation | 2-Methylbutanoyl-CoA + Phosphate → 2 methylbutanoyl p + Coenzyme A | cytosol | - | k141_113_7 | -
2 methylbutanoyl p acyl kinase | 2 methylbutanoyl p + ADP → 2 methyl butanoic acid + ATP | cytosol | - | k141_108_19 | -
Isovaleryl coa phosphotransacetylation | Isovaleryl-CoA + Phosphate → Coenzyme A + Isovaleryl phosphate | cytosol | - | k141_113_7 | -
Isovaleryl p acyl kinase | ADP + Isovaleryl phosphate → 3 methylbutanoic acid + ATP | cytosol | - | k141_108_19 | -
Isobutyryl phosphotransacetylase | Isobutyryl-CoA + Phosphate → Coenzyme A + Isobutyryl phosphate | cytosol | - | k141_113_7 | -
Isobutyryl p acyl kinase | ADP + Isobutyryl phosphate → 2 methylpropanoic acid + ATP | cytosol | - | k141_108_19 | -
2 methylpropanoic acid transport H symport | 2 methylpropanoic acid [cytosol] + H+ [cytosol] ⇌ 2 methylpropanoic acid [extracellular space] + H+ [extracellular space] | several | - | - | -
Shikimate kinase | ATP + Shikimate → ADP + Shikimate 5-phosphate + H+ | cytosol | - | k141_140_33 | -
3-phosphoshikimate 1-carboxyvinyltransferase | Phosphoenolpyruvate + Shikimate 5-phosphate ⇌ 5-O-(1-Carboxyvinyl)-3-phosphoshikimate + Phosphate | cytosol | - | k141_140_32 | -
Chorismate synthase | 5-O-(1-Carboxyvinyl)-3-phosphoshikimate → Chorismate + Phosphate | cytosol | - | k141_140_30 | -
Threonine synthase | H2O + O-Phospho-L-homoserine → Phosphate + L-Threonine | cytosol | - | k141_133_18 | -

Genes: k141_170_22, k141_108_19, k141_21_9, k141_70_49, k141_137_30, k141_171_3, k141_140_12, k141_112_29, k141_70_8, k141_70_9, k141_140_30, k141_140_3, k141_140_4, k141_140_28, k141_140_29, k141_96_36, k141_140_32, k141_113_7, k141_164_11, k141_140_33, k141_133_18

Subsystem: Amino Acid Metabolism